65058.66 (emmamglass/Bacterial_Pathogens_GENRE_Database): Benzoate degradation
Organism: Corynebacterium ulcerans
3 reactions and 5 genes.
The model file names no subsystems; reactions are grouped by the subsystem or pathway that their identifiers have in BiGG, VMH, KEGG or MetaCyc, so a group may be only a fragment of its pathway.
Identifiers like scya:EJ357_45250 are KEGG genes, often of other species, which seem to stand in for this genome's matching genes.

1. 4-Carboxymethylbut-3-en-4-olide enol-lactonohydrolase (rxn02144_c), EC 3.1.1.24
   3-oxoadipate-enol-lactone + H2O <-> 3-Oxoadipate + H+  (cytosol)
   Genes: scya:EJ357_45250 or sro:Sros_5281

2. 2-Hydroxy-4-oxobutane-1,2,4-tricarboxylate 2,3-hydro-lyase (rxn03089_c), EC 4.2.1.83
   4-Carboxy-4-hydroxy-2-oxoadipate <-> 4-Oxalomesaconate + H2O  (cytosol)
   Genes: thc:TCCBUS3UF1_12920 or sxi:SXIM_52210

3. 3-hydroxypimeloyl-CoA:NAD+ oxidoreductase (rxn03617_c), EC 1.1.1.259
   3-Hydroxypimelyl-CoA + NAD <-> 3-Ketopimelyl-CoA + NADH + H+  (cytosol)
   Genes: cbw:RR42_s3042